SRR9220378.asm1 (Gibbons-Lab/2021_microbiome_course_data): Energy Production and Conversion
Organism: an organism or community that the file does not name
3 reactions and 1 gene.
The model file names no subsystems; reactions are grouped by the subsystem or pathway that their identifiers have in BiGG, VMH, KEGG or MetaCyc, so a group may be only a fragment of its pathway.

reaction | equation | compartment | EC | gene rule | PMID
FADH2 dehydrogenase (menaquinone 7 as acceptor) | FADH2 + Menaquinone 7 -> FAD + Menaquinol 7 | cytosol | - | - | -
Glyceraldehyde-3-phosphate dehydrogenase | Glyceraldehyde 3-phosphate + NAD+ + Phosphate -> 3-Phospho-D-glyceroyl phosphate + NADH + H+ | cytosol | - | k141_11_57 | -
D-ribulokinase (reversible) | ATP + D-Ribulose -> ADP + D-Ribulose 5-phosphate + H+ | cytosol | - | - | -